One subsystem of Methylomicrobium (SergioBordel/ModelsMethanotrophs), a genome-scale metabolic model of Methylotuvimicrobium alcaliphilum: 4 reactions and 1 gene.
The model file names no subsystems; reactions are grouped by the subsystem or pathway that their identifiers have in BiGG, VMH, KEGG or MetaCyc, so a group may be only a fragment of its pathway.

1. Biotin:CoA ligase (AMP-forming), EC 6.2.1.11, 6.3.4.10, 6.3.4.11
   PPi + Biotinyl-5-AMP => ATP + BIOT  (cytosol_0)

2. 6 Carboxyhexanoyl CoA L alanine C carboxyhexanoyltransferase decarboxylating, EC 2.3.1.47
   L-Alanine + H+ + Pimeloyl-CoA => CoA + CO2 + 8-Amino-7-oxononanoate  (cytosol_0)
   Genes: 6666666.308629.peg.2450

3. S-Adenosyl-L-methionine:8-amino-7-oxononanoate aminotransferase, EC 2.6.1.62
   S-Adenosyl-L-methionine + 8-Amino-7-oxononanoate <=> 7-8-Diaminononanoate + S-Adenosyl-4-methylthio-2-oxobutanoate  (cytosol_0)

4. 7,8-Diaminononanoate:carbon-dioxide cyclo-ligase, EC 6.3.3.3
   ATP + CO2 + 7-8-Diaminononanoate => ADP + Phosphate + 3 H+ + Dethiobiotin  (cytosol_0)

Subsystem: Biotin metabolism